A KEGG organism pathway
Organism: Nicrophorus vespilloides (burying beetle) (Eukaryotes > Animals > Insects > Coleoptera) (part 4 of 9)
Genes are placed on KEGG's reference pathway by orthology. The organism may not use every step.

[Reaction sequence 57]
Step 1: 2,22,25-Trideoxyecdysone <=> 2,22-Dideoxyecdysone (R08133, EC 1.14.-.-). Catalysed by ecdysteroid 25-hydroxylase: phtm (108561833).
Step 2: 2,22-Dideoxyecdysone <=> 2-Deoxyecdysone. 2,22-Dideoxyecdysone + Oxygen + 2 Reduced adrenal ferredoxin + 2 H+ <=> 2-Deoxyecdysone + 2 Oxidized adrenal ferredoxin + H2O (R08134, EC 1.14.15.44). Catalysed by 3-dehydro-2,22-dideoxyecdysone 22-hydroxylase: dib (108569672).
Step 3: 2-Deoxyecdysone <=> Ecdysone (R08135, EC 1.14.-.-). Catalysed by ecdysteroid 2-hydroxylase: sad (108557717).
Step 4: Ecdysone <=> 20-Hydroxyecdysone. Ecdysone + Reduced acceptor + Oxygen <=> 20-Hydroxyecdysone + Acceptor + H2O (R02374, EC 1.14.99.22). Catalysed by ecdysone 20-monooxygenase: shd (108563010).

[Reaction sequence 58]
Step 1: D-Mannose <=> D-Mannose 6-phosphate. ATP + D-Mannose <=> ADP + D-Mannose 6-phosphate (R01326, EC 2.7.1.1). Catalysed by hexokinase: 108565519.
Step 2: D-Mannose 6-phosphate <=> D-Mannose 1-phosphate (R01818, EC 5.4.2.8). Catalysed by phosphomannomutase: 108561272.
Step 3: D-Mannose 1-phosphate <=> GDP-mannose. GTP + D-Mannose 1-phosphate <=> Diphosphate + GDP-mannose (R00885, EC 2.7.7.13). Catalysed by mannose-1-phosphate guanylyltransferase: Gmppb (108562492), Gmppa (108566396).

[Reaction sequence 59]
Step 1: L-Arginine <=> L-Ornithine. L-Arginine + H2O <=> L-Ornithine + Urea (R00551, EC 3.5.3.1). Catalysed by arginase: arg (108562844).
Step 2: L-Ornithine <=> Putrescine. L-Ornithine <=> Putrescine + CO2 (R00670, EC 4.1.1.17). Catalysed by ornithine decarboxylase: 108564521.

[Reaction sequence 60]
Step 1: L-Glutamate <=> gamma-L-Glutamyl-L-cysteine. ATP + L-Glutamate + L-Cysteine <=> ADP + Orthophosphate + gamma-L-Glutamyl-L-cysteine (R00894, EC 6.3.2.2). Catalysed by glutamate---cysteine ligase catalytic subunit: 108556393; glutamate---cysteine ligase regulatory subunit: Gclm (108564943).
Step 2: gamma-L-Glutamyl-L-cysteine <=> Glutathione. ATP + gamma-L-Glutamyl-L-cysteine + Glycine <=> ADP + Orthophosphate + Glutathione (R00497, EC 6.3.2.3). Catalysed by glutathione synthase: 108565661.

[Reaction sequence 61]
Step 1: Sphingosine <=> Sphingosine 1-phosphate. Sphingosine + ATP <=> Sphingosine 1-phosphate + ADP (R01926, EC 2.7.1.91). Catalysed by sphingosine kinase: 108562198.
Step 2: Sphingosine 1-phosphate <=> Ethanolamine phosphate. Sphingosine 1-phosphate <=> Ethanolamine phosphate + Hexadecenal (R06516, EC 4.1.2.27). Catalysed by sphinganine-1-phosphate aldolase: 108557458.

[Reaction sequence 62]
Step 1: Starch <=> D-Glucose 1-phosphate. Starch + Orthophosphate <=> Amylose + D-Glucose 1-phosphate (R02111, EC 2.4.1.1). Catalysed by glycogen phosphorylase: 108569239; glycogen debranching enzyme: 108558748.
Step 2: D-Glucose 1-phosphate <=> D-Glucose 6-phosphate (R08639, EC 5.4.2.2). Catalysed by phosphoglucomutase: Pgm1.

[Reaction sequence 63]
Step 1: GDP-mannose <=> GDP-4-dehydro-6-deoxy-D-mannose. GDP-mannose <=> GDP-4-dehydro-6-deoxy-D-mannose + H2O (R00888, EC 4.2.1.47). Catalysed by GDPmannose 4,6-dehydratase: Gmd (108559584).
Step 2: GDP-4-dehydro-6-deoxy-D-mannose <=> GDP-L-fucose. GDP-L-fucose + NADP+ <=> GDP-4-dehydro-6-deoxy-D-mannose + NADPH + H+ (R05692, EC 1.1.1.271). Catalysed by GDP-L-fucose synthase: Gmer (108558652).

[Reaction sequence 64 (genes listed for only part of it)]
Step 1: D-Ribulose 1,5-bisphosphate <=> 2-Phosphoglycolate + 3-Phospho-D-glycerate. Reaction R03140. No gene is listed for this step.
Step 2: 2-Phosphoglycolate <=> Glycolate. 2-Phosphoglycolate + H2O <=> Glycolate + Orthophosphate (R01334, EC 3.1.3.18). Catalysed by phosphoglycolate phosphatase: 108560899.
Step 3: Glycolate + Oxygen <=> Glyoxylate + Hydrogen peroxide (R00475, EC 1.1.3.15). Catalysed by (S)-2-hydroxy-acid oxidase: 108556914.
Step 4: Hydrogen peroxide => Oxygen. 2 Hydrogen peroxide <=> Oxygen + 2 H2O (R00009, EC 1.11.1.6). Catalysed by catalase: Cat (108561620), 108566950, 108566968, 108566969.
Step 5: From the product of step 3: Glyoxylate + L-Glutamate <=> 2-Oxoglutarate + Glycine. Glycine + 2-Oxoglutarate <=> Glyoxylate + L-Glutamate (R00372, EC 2.6.1.44). Catalysed by alanine-glyoxylate transaminase / (R)-3-amino-2-methylpropionate-pyruvate transaminase: 108565425; alanine-glyoxylate transaminase / serine-glyoxylate transaminase / serine-pyruvate transaminase: 108559045, 108564886.
* Alternative to step 5: Glyoxylate <=> Glycine. L-Alanine + Glyoxylate <=> Pyruvate + Glycine (R00369, EC 2.6.1.44). Catalysed by alanine-glyoxylate transaminase / (R)-3-amino-2-methylpropionate-pyruvate transaminase: 108565425; alanine-glyoxylate transaminase / serine-glyoxylate transaminase / serine-pyruvate transaminase: 108559045, 108564886.
Step 6: Glycine <=> L-Serine. Reaction R00945 (Shmt), as in step 1 of reaction sequence 24.
Step 7: L-Serine + Glyoxylate <=> Hydroxypyruvate + Glycine (R00588, EC 2.6.1.45). Catalysed by alanine-glyoxylate transaminase / serine-glyoxylate transaminase / serine-pyruvate transaminase: 108559045, 108564886.
Step 8: Hydroxypyruvate <=> D-Glycerate. D-Glycerate + NAD+ <=> Hydroxypyruvate + NADH + H+ (R01388, EC 1.1.1.81). Catalysed by glyoxylate/hydroxypyruvate reductase: 108564184, 108569071. Alternatively: D-Glycerate + NADP+ <=> Hydroxypyruvate + NADPH + H+ (R01392, EC 1.1.1.79, 1.1.1.81). Catalysed by glyoxylate/hydroxypyruvate reductase: 108564184, 108569071.
Step 9: D-Glycerate <=> 3-Phospho-D-glycerate. Reaction R01514. No gene is listed for this step.
Step 10: From the product of step 7: Glycine <=> Ammonia. Reaction R01221 (108569706, 108561058, 108560090, ppl), as in step 4 of reaction sequence 35.

[Reaction sequence 65 (genes listed for only part of it)]
Step 1: GTP <=> Formamidopyrimidine nucleoside triphosphate. Reaction R00428 (Pu), as in step 1 of reaction sequence 20.
Step 2: Formamidopyrimidine nucleoside triphosphate <=> 2,5-Diaminopyrimidine nucleoside triphosphate. Reaction R05046 (Pu), as in step 2 of reaction sequence 20.
Step 3: 2,5-Diaminopyrimidine nucleoside triphosphate <=> 2,5-Diamino-6-(5'-triphosphoryl-3',4'-trihydroxy-2'-oxopentyl)-amino-4-oxopyrimidine. Reaction R05048 (Pu), as in step 3 of reaction sequence 20.
Step 4: 2,5-Diamino-6-(5'-triphosphoryl-3',4'-trihydroxy-2'-oxopentyl)-amino-4-oxopyrimidine <=> 7,8-Dihydroneopterin 3'-triphosphate. Reaction R04639 (Pu), as in step 4 of reaction sequence 20.
Step 5: 7,8-Dihydroneopterin 3'-triphosphate <=> Dihydroneopterin phosphate. Reaction R04638. No gene is listed for this step.
Step 6: Dihydroneopterin phosphate <=> 7,8-Dihydroneopterin. Reaction R04621. No gene is listed for this step.
* Alternative to steps 5-6: 7,8-Dihydroneopterin 3'-triphosphate <=> 7,8-Dihydroneopterin. 7,8-Dihydroneopterin 3'-triphosphate + 3 H2O <=> 7,8-Dihydroneopterin + 3 Orthophosphate (R04620, EC 3.1.3.1). Catalysed by alkaline phosphatase: 108559099, 108565566, 108566001.
Step 7: 7,8-Dihydroneopterin <=> 6-(Hydroxymethyl)-7,8-dihydropterin. Reaction R03504. No gene is listed for this step.
Step 8: 6-(Hydroxymethyl)-7,8-dihydropterin <=> 6-Hydroxymethyl-7,8-dihydropterin diphosphate. Reaction R03503. No gene is listed for this step.
Step 9: From the product of step 7: 6-(Hydroxymethyl)-7,8-dihydropterin <=> Dihydropteroate. Reaction R03066. No gene is listed for this step.
Step 10: From the product of step 8: 6-Hydroxymethyl-7,8-dihydropterin diphosphate <=> Dihydropteroate. Reaction R03067. No gene is listed for this step.
Step 11: Dihydropteroate <=> Dihydrofolate. ATP + Dihydropteroate + L-Glutamate <=> ADP + Orthophosphate + Dihydrofolate (R02237, EC 6.3.2.17). Catalysed by folylpolyglutamate synthase: 108557890.
Step 12: Dihydrofolate <=> Tetrahydrofolate. Tetrahydrofolate + NAD+ <=> Dihydrofolate + NADH + H+ (R00936, EC 1.5.1.3). Catalysed by dihydrofolate reductase: 108559666. Alternatively: Tetrahydrofolate + NADP+ <=> Dihydrofolate + NADPH + H+ (R00939, EC 1.5.1.3). Catalysed by dihydrofolate reductase: 108559666.

[Reaction sequence 66 (genes listed for only part of it)]
Step 1: L-Methionine <=> S-Adenosyl-L-methionine. Reaction R00177 (108560216), as in step 1 of reaction sequence 31.
Step 2: S-Adenosyl-L-methionine <=> S-Adenosylmethioninamine. S-Adenosyl-L-methionine + H+ <=> S-Adenosylmethioninamine + CO2 (R00178, EC 4.1.1.50). Catalysed by S-adenosylmethionine decarboxylase: 108567104.
Step 3: S-Adenosylmethioninamine <=> 5'-Methylthioadenosine. S-Adenosylmethioninamine + Putrescine <=> 5'-Methylthioadenosine + Spermidine (R01920, EC 2.5.1.16). Catalysed by spermidine synthase: 108563165.
Step 4: 5'-Methylthioadenosine <=> 5-Methylthio-D-ribose. Reaction R01401. No gene is listed for this step.
Step 5: 5-Methylthio-D-ribose <=> S-Methyl-5-thio-D-ribose 1-phosphate. Reaction R04143. No gene is listed for this step.
Step 6: S-Methyl-5-thio-D-ribose 1-phosphate <=> S-Methyl-5-thio-D-ribulose 1-phosphate (R04420, EC 5.3.1.23). Catalysed by methylthioribose-1-phosphate isomerase: 108564559.
Step 7: S-Methyl-5-thio-D-ribulose 1-phosphate <=> 2,3-Diketo-5-methylthiopentyl-1-phosphate. S-Methyl-5-thio-D-ribulose 1-phosphate <=> 2,3-Diketo-5-methylthiopentyl-1-phosphate + H2O (R07392, EC 4.2.1.109). Catalysed by methylthioribulose-1-phosphate dehydratase: 108558203.
Step 8: 2,3-Diketo-5-methylthiopentyl-1-phosphate <=> 2-Hydroxy-3-keto-5-methylthiopentenyl-1-phosphate. Reaction R07393. No gene is listed for this step.
Step 9: 2-Hydroxy-3-keto-5-methylthiopentenyl-1-phosphate <=> 1,2-Dihydroxy-5-(methylthio)pent-1-en-3-one. Reaction R07394. No gene is listed for this step.
* Alternative to steps 8-9: 2,3-Diketo-5-methylthiopentyl-1-phosphate <=> 1,2-Dihydroxy-5-(methylthio)pent-1-en-3-one. 2,3-Diketo-5-methylthiopentyl-1-phosphate + H2O <=> 1,2-Dihydroxy-5-(methylthio)pent-1-en-3-one + Orthophosphate (R07395, EC 3.1.3.77). Catalysed by enolase-phosphatase E1: 108562678.
Step 10: 1,2-Dihydroxy-5-(methylthio)pent-1-en-3-one <=> 4-Methylthio-2-oxobutanoic acid. 1,2-Dihydroxy-5-(methylthio)pent-1-en-3-one + Oxygen <=> 4-Methylthio-2-oxobutanoic acid + Formate (R07364, EC 1.13.11.54). Catalysed by 1,2-dihydroxy-3-keto-5-methylthiopentene dioxygenase: Adi1 (108566942).
Step 11: 4-Methylthio-2-oxobutanoic acid <=> L-Methionine. 4-Methylthio-2-oxobutanoic acid + L-Glutamate <=> L-Methionine + 2-Oxoglutarate (R07396, EC 2.6.1.5). Catalysed by tyrosine aminotransferase: 108556349, 108556355.

[Reaction sequence 67 (genes listed for only part of it)]
Step 1: 1-Phosphatidyl-D-myo-inositol <=> (GlcNAc)1 (Ino-P)1. UDP-N-acetyl-D-glucosamine + 1-Phosphatidyl-D-myo-inositol <=> UDP + G00143 (R05916, EC 2.4.1.198). Catalysed by phosphatidylinositol N-acetylglucosaminyltransferase subunit A: PIG-A (108567994); phosphatidylinositol N-acetylglucosaminyltransferase subunit C: PIG-C (108569280); phosphatidylinositol N-acetylglucosaminyltransferase subunit Q: PIG-Q (108557784); phosphatidylinositol N-acetylglucosaminyltransferase subunit P: PIG-P (108562890).
Step 2: (GlcNAc)1 (Ino-P)1 <=> (GlcN)1 (Ino-P)1. G00143 + H2O <=> G00144 + Acetate (R05917, EC 3.5.1.89). Catalysed by N-acetylglucosaminylphosphatidylinositol deacetylase: PIG-L (108566534).
Step 3: (GlcN)1 (Ino-P)1 <=> (GlcN)1 (Ino(acyl)-P)1. G00144 + Palmitoyl-CoA <=> G00145 + CoA (R05918, EC 2.3.-.-). Catalysed by glucosaminylphosphatidylinositol acyltransferase: 108566603.
Step 4: (GlcN)1 (Ino(acyl)-P)1 <=> (GlcN)1 (Ino(acyl)-P)1 (Man)1. Dolichyl phosphate D-mannose + G00145 <=> Dolichyl phosphate + G00146 (R05919, EC 2.4.1.-). Catalysed by GPI mannosyltransferase 1 subunit M: PIG-M (108563777); GPI mannosyltransferase 1 subunit X: 108568411.
Step 5: (GlcN)1 (Ino(acyl)-P)1 (Man)1 <=> (GlcN)1 (Ino(acyl)-P)1 (Man)2. Reaction R12350. No gene is listed for this step.
Step 6: (GlcN)1 (Ino(acyl)-P)1 (Man)2 <=> (GlcN)1 (Ino(acyl)-P)1 (Man)2 (EtN)1 (P)1. G13128 + Phosphatidylethanolamine <=> G00148 + 1,2-Diacyl-sn-glycerol (R12351, EC 2.7.-.-). Catalysed by GPI ethanolamine phosphate transferase 1: PIG-N (108566352).
Step 7: (GlcN)1 (Ino(acyl)-P)1 (Man)2 (EtN)1 (P)1 <=> (GlcN)1 (Ino(acyl)-P)1 (Man)3 (EtN)1 (P)1. Dolichyl phosphate D-mannose + G00148 <=> Dolichyl phosphate + G00149 (R05922, EC 2.4.1.-). Catalysed by GPI mannosyltransferase 3: PIG-B (108568197).
Step 8: (GlcN)1 (Ino(acyl)-P)1 (Man)3 (EtN)1 (P)1 <=> (GlcN)1 (Ino(acyl)-P)1 (Man)3 (EtN)2 (P)2. Phosphatidylethanolamine + G00149 <=> 1,2-Diacyl-sn-glycerol + G13044 (R08107, EC 2.7.-.-). Catalysed by GPI ethanolamine phosphate transferase 2/3 subunit F: PIG-F (108566873); GPI ethanolamine phosphate transferase 3 subunit O: PIG-O (108567839).
Step 9: (GlcN)1 (Ino(acyl)-P)1 (Man)3 (EtN)2 (P)2 <=> (GlcN)1 (Ino(acyl)-P)1 (Man)3 (EtN)3 (P)3. Phosphatidylethanolamine + G13044 <=> 1,2-Diacyl-sn-glycerol + G13152 (R12702, EC 2.7.-.-). Catalysed by GPI ethanolamine phosphate transferase 2/3 subunit F: PIG-F; ethanolamine phosphate transferase 2 subunit G: 108563326.

[Reaction sequence 68 (genes listed for only part of it)]
Step 1: L-Glutamate <=> L-Glutamyl-tRNA(Glu). tRNA(Glu) + L-Glutamate + ATP <=> L-Glutamyl-tRNA(Glu) + Diphosphate + AMP (R05578, EC 6.1.1.17). Catalysed by glutamyl-tRNA synthetase: GluRS-m (108560688); bifunctional glutamyl/prolyl-tRNA synthetase: 108560530.
Step 2: L-Glutamyl-tRNA(Glu) <=> (S)-4-Amino-5-oxopentanoate. Reaction R04109. No gene is listed for this step.
Step 3: (S)-4-Amino-5-oxopentanoate <=> 5-Aminolevulinate. Reaction R02272. No gene is listed for this step.
Step 4: 5-Aminolevulinate <=> Porphobilinogen. Reaction R00036. No gene is listed for this step.
Step 5: Porphobilinogen <=> Hydroxymethylbilane. 4 Porphobilinogen + H2O <=> Hydroxymethylbilane + 4 Ammonia (R00084, EC 2.5.1.61). Catalysed by hydroxymethylbilane synthase: l(3)02640 (108558839).
Step 6: Hydroxymethylbilane <=> Uroporphyrinogen III. Hydroxymethylbilane <=> Uroporphyrinogen III + H2O (R03165, EC 4.2.1.75). Catalysed by uroporphyrinogen-III synthase: 108563927.
Step 7: Uroporphyrinogen III <=> Coproporphyrinogen III. Uroporphyrinogen III <=> Coproporphyrinogen III + 4 CO2 (R03197, EC 4.1.1.37). Catalysed by uroporphyrinogen decarboxylase: 108567072.
Step 8: Coproporphyrinogen III <=> Protoporphyrinogen IX. Coproporphyrinogen III + Oxygen <=> Protoporphyrinogen IX + 2 CO2 + 2 H2O (R03220, EC 1.3.3.3). Catalysed by coproporphyrinogen III oxidase: Coprox (108566847).
Step 9: Protoporphyrinogen IX <=> Protoporphyrin. Protoporphyrinogen IX + 3 Oxygen <=> Protoporphyrin + 3 Hydrogen peroxide (R03222, EC 1.3.3.4). Catalysed by protoporphyrinogen/coproporphyrinogen III oxidase: 108559766.
Step 10: Protoporphyrin <=> Heme. Protoporphyrin + Fe2+ <=> Heme + 2 H+ (R00310, EC 4.98.1.1). Catalysed by protoporphyrin/coproporphyrin ferrochelatase: 108559192.

[Reaction sequence 69]
Step 1: L-Glutamine <=> Carbamoyl phosphate. 2 ATP + L-Glutamine + HCO3- + H2O <=> 2 ADP + Orthophosphate + L-Glutamate + Carbamoyl phosphate (R00575, EC 6.3.5.5). Catalysed by carbamoyl-phosphate synthase / aspartate carbamoyltransferase / dihydroorotase: rudimentary (108556632).
Step 2: Carbamoyl phosphate <=> N-Carbamoyl-L-aspartate. Carbamoyl phosphate + L-Aspartate <=> Orthophosphate + N-Carbamoyl-L-aspartate (R01397, EC 2.1.3.2). Catalysed by carbamoyl-phosphate synthase / aspartate carbamoyltransferase / dihydroorotase: rudimentary.
Step 3: N-Carbamoyl-L-aspartate <=> (S)-Dihydroorotate. (S)-Dihydroorotate + H2O <=> N-Carbamoyl-L-aspartate (R01993, EC 3.5.2.3). Catalysed by carbamoyl-phosphate synthase / aspartate carbamoyltransferase / dihydroorotase: rudimentary.
Step 4: (S)-Dihydroorotate <=> Orotate. (S)-Dihydroorotate + Quinone <=> Orotate + Hydroquinone (R01868, EC 1.3.5.2). Catalysed by dihydroorotate dehydrogenase: Dhod (108568846).
Step 5: Orotate + 5-Phospho-alpha-D-ribose 1-diphosphate <=> Orotidine 5'-phosphate. Orotidine 5'-phosphate + Diphosphate <=> Orotate + 5-Phospho-alpha-D-ribose 1-diphosphate (R01870, EC 2.4.2.10). Catalysed by uridine monophosphate synthetase: 108559463.
Step 6: Orotidine 5'-phosphate <=> UMP. Orotidine 5'-phosphate <=> UMP + CO2 (R00965, EC 4.1.1.23). Catalysed by uridine monophosphate synthetase: 108559463.

[Reaction sequence 70 (genes listed for only part of it)]
Step 1: (6Z,9Z,12Z,15Z,18Z,21Z)-Tetracosahexaenoyl-CoA => (2E,6Z,9Z,12Z,15Z,18Z,21Z)-Tetracosaheptaenoyl-CoA. Reaction R07934. No gene is listed for this step.
Step 2: (2E,6Z,9Z,12Z,15Z,18Z,21Z)-Tetracosaheptaenoyl-CoA => (3R,6Z,9Z,12Z,15Z,18Z,21Z)-3-Hydroxytetracosahexaenoyl-CoA. (3R,6Z,9Z,12Z,15Z,18Z,21Z)-3-Hydroxytetracosahexaenoyl-CoA <=> (2E,6Z,9Z,12Z,15Z,18Z,21Z)-Tetracosaheptaenoyl-CoA + H2O (R07935, EC 4.2.1.119). Catalysed by (3R)-3-hydroxyacyl-CoA dehydrogenase / 3a,7a,12a-trihydroxy-5b-cholest-24-enoyl-CoA hydratase / enoyl-CoA hydratase 2: 108562871.
Step 3: (3R,6Z,9Z,12Z,15Z,18Z,21Z)-3-Hydroxytetracosahexaenoyl-CoA => (6Z,9Z,12Z,15Z,18Z,21Z)-3-Oxotetracosahexaenoyl-CoA. (3R,6Z,9Z,12Z,15Z,18Z,21Z)-3-Hydroxytetracosahexaenoyl-CoA + NAD+ <=> (6Z,9Z,12Z,15Z,18Z,21Z)-3-Oxotetracosahexaenoyl-CoA + NADH + H+ (R07936, EC 1.1.1.-). Catalysed by (3R)-3-hydroxyacyl-CoA dehydrogenase / 3a,7a,12a-trihydroxy-5b-cholest-24-enoyl-CoA hydratase / enoyl-CoA hydratase 2: 108562871.
Step 4: (6Z,9Z,12Z,15Z,18Z,21Z)-3-Oxotetracosahexaenoyl-CoA => (4Z,7Z,10Z,13Z,16Z,19Z)-Docosahexaenoyl-CoA. (4Z,7Z,10Z,13Z,16Z,19Z)-Docosahexaenoyl-CoA + Acetyl-CoA <=> CoA + (6Z,9Z,12Z,15Z,18Z,21Z)-3-Oxotetracosahexaenoyl-CoA (R07937, EC 2.3.1.176). Catalysed by sterol carrier protein 2: ScpX (108556749).
Step 5: New starting compound: (6Z,9Z,12Z,15Z,18Z)-Tetracosapentaenoyl-CoA => (2E,6Z,9Z,12Z,15Z,18Z)-Tetracosahexaenoyl-CoA. Reaction R07950. No gene is listed for this step.
Step 6: (2E,6Z,9Z,12Z,15Z,18Z)-Tetracosahexaenoyl-CoA => (3R,6Z,9Z,12Z,15Z,18Z)-3-Hydroxytetracosapentaenoyl-CoA. (3R,6Z,9Z,12Z,15Z,18Z)-3-Hydroxytetracosapentaenoyl-CoA <=> (2E,6Z,9Z,12Z,15Z,18Z)-Tetracosahexaenoyl-CoA + H2O (R07951, EC 4.2.1.119). Catalysed by (3R)-3-hydroxyacyl-CoA dehydrogenase / 3a,7a,12a-trihydroxy-5b-cholest-24-enoyl-CoA hydratase / enoyl-CoA hydratase 2: 108562871.
Step 7: (3R,6Z,9Z,12Z,15Z,18Z)-3-Hydroxytetracosapentaenoyl-CoA => (6Z,9Z,12Z,15Z,18Z)-3-Oxotetracosapentaenoyl-CoA. (3R,6Z,9Z,12Z,15Z,18Z)-3-Hydroxytetracosapentaenoyl-CoA + NAD+ <=> (6Z,9Z,12Z,15Z,18Z)-3-Oxotetracosapentaenoyl-CoA + NADH + H+ (R07952, EC 1.1.1.-). Catalysed by (3R)-3-hydroxyacyl-CoA dehydrogenase / 3a,7a,12a-trihydroxy-5b-cholest-24-enoyl-CoA hydratase / enoyl-CoA hydratase 2: 108562871.
Step 8: (6Z,9Z,12Z,15Z,18Z)-3-Oxotetracosapentaenoyl-CoA => (4Z,7Z,10Z,13Z,16Z)-Docosapentaenoyl-CoA. (4Z,7Z,10Z,13Z,16Z)-Docosapentaenoyl-CoA + Acetyl-CoA <=> CoA + (6Z,9Z,12Z,15Z,18Z)-3-Oxotetracosapentaenoyl-CoA (R07953, EC 2.3.1.176). Catalysed by sterol carrier protein 2: ScpX.

[Reaction sequence 71 (genes listed for only part of it)]
Step 1: (25S)-3alpha,7alpha,12alpha-Trihydroxy-5beta-cholestan-26-oyl-CoA <=> (24E)-3alpha,7alpha,12alpha-Trihydroxy-5beta-cholest-24-enoyl-CoA. Reaction R08735. No gene is listed for this step.
Step 2: (24E)-3alpha,7alpha,12alpha-Trihydroxy-5beta-cholest-24-enoyl-CoA <=> (24R,25R)-3alpha,7alpha,12alpha,24-Tetrahydroxy-5beta-cholestanoyl-CoA. (24R,25R)-3alpha,7alpha,12alpha,24-Tetrahydroxy-5beta-cholestanoyl-CoA <=> (24E)-3alpha,7alpha,12alpha-Trihydroxy-5beta-cholest-24-enoyl-CoA + H2O (R04813, EC 4.2.1.107). Catalysed by (3R)-3-hydroxyacyl-CoA dehydrogenase / 3a,7a,12a-trihydroxy-5b-cholest-24-enoyl-CoA hydratase / enoyl-CoA hydratase 2: 108562871.
Step 3: (24R,25R)-3alpha,7alpha,12alpha,24-Tetrahydroxy-5beta-cholestanoyl-CoA <=> 3alpha,7alpha,12alpha-Trihydroxy-5beta-24-oxocholestanoyl-CoA. (24R,25R)-3alpha,7alpha,12alpha,24-Tetrahydroxy-5beta-cholestanoyl-CoA + NAD+ <=> 3alpha,7alpha,12alpha-Trihydroxy-5beta-24-oxocholestanoyl-CoA + NADH + H+ (R04812, EC 1.1.1.-). Catalysed by (3R)-3-hydroxyacyl-CoA dehydrogenase / 3a,7a,12a-trihydroxy-5b-cholest-24-enoyl-CoA hydratase / enoyl-CoA hydratase 2: 108562871.
Step 4: 3alpha,7alpha,12alpha-Trihydroxy-5beta-24-oxocholestanoyl-CoA <=> Choloyl-CoA. Propanoyl-CoA + Choloyl-CoA <=> CoA + 3alpha,7alpha,12alpha-Trihydroxy-5beta-24-oxocholestanoyl-CoA (R03719, EC 2.3.1.176). Catalysed by sterol carrier protein 2: ScpX.
Step 5: New starting compound: (25S)-3alpha,7alpha-Dihydroxy-5beta-cholestanoyl-CoA <=> (24E)-3alpha,7alpha-Dihydroxy-5beta-cholest-24-enoyl-CoA. Reaction R08740. No gene is listed for this step.
Step 6: (24E)-3alpha,7alpha-Dihydroxy-5beta-cholest-24-enoyl-CoA <=> (24R,25R)-3alpha,7alpha,24-Trihydroxy-5beta-cholestanoyl-CoA. (24E)-3alpha,7alpha-Dihydroxy-5beta-cholest-24-enoyl-CoA + H2O <=> (24R,25R)-3alpha,7alpha,24-Trihydroxy-5beta-cholestanoyl-CoA (R04809, EC 4.2.1.107). Catalysed by (3R)-3-hydroxyacyl-CoA dehydrogenase / 3a,7a,12a-trihydroxy-5b-cholest-24-enoyl-CoA hydratase / enoyl-CoA hydratase 2: 108562871.
Step 7: (24R,25R)-3alpha,7alpha,24-Trihydroxy-5beta-cholestanoyl-CoA <=> 3alpha,7alpha-Dihydroxy-5beta-24-oxocholestanoyl-CoA. (24R,25R)-3alpha,7alpha,24-Trihydroxy-5beta-cholestanoyl-CoA + NAD+ <=> 3alpha,7alpha-Dihydroxy-5beta-24-oxocholestanoyl-CoA + NADH + H+ (R04810, EC 1.1.1.-). Catalysed by (3R)-3-hydroxyacyl-CoA dehydrogenase / 3a,7a,12a-trihydroxy-5b-cholest-24-enoyl-CoA hydratase / enoyl-CoA hydratase 2: 108562871.
Step 8: 3alpha,7alpha-Dihydroxy-5beta-24-oxocholestanoyl-CoA <=> Chenodeoxycholoyl-CoA. Propanoyl-CoA + Chenodeoxycholoyl-CoA <=> CoA + 3alpha,7alpha-Dihydroxy-5beta-24-oxocholestanoyl-CoA (R04811, EC 2.3.1.176). Catalysed by sterol carrier protein 2: ScpX.

[Reaction sequence 72 (genes listed for only part of it)]
Step 1: Xanthine <=> Urate. Reaction R02103 (ry, 108558270, 108564547), as in step 7 of reaction sequence 13. Alternatively: Reaction R02107 (ry, 108558270, 108564547), as in step 7 of reaction sequence 13.
Step 2: Urate <=> 5-Hydroxyisourate. Urate + Oxygen + H2O <=> 5-Hydroxyisourate + Hydrogen peroxide (R02106, EC 1.7.3.3). Catalysed by urate oxidase: 108565014.
Step 3: 5-Hydroxyisourate <=> 5-Hydroxy-2-oxo-4-ureido-2,5-dihydro-1H-imidazole-5-carboxylate. Reaction R06601. No gene is listed for this step.
Step 4: 5-Hydroxy-2-oxo-4-ureido-2,5-dihydro-1H-imidazole-5-carboxylate <=> (S)-Allantoin. 5-Hydroxy-2-oxo-4-ureido-2,5-dihydro-1H-imidazole-5-carboxylate <=> (S)-Allantoin + CO2 (R06604, EC 4.1.1.97). Catalysed by 2-oxo-4-hydroxy-4-carboxy-5-ureidoimidazoline decarboxylase: 108567718.
Step 5: (S)-Allantoin <=> Allantoate. (S)-Allantoin + H2O <=> Allantoate (R02425, EC 3.5.2.5). Catalysed by allantoinase: 108563045.
Step 6: Allantoate <=> Urea. Reaction R02422. No gene is listed for this step.

[Reaction sequence 73 (genes listed for only part of it)]
Step 1: (GlcNAc)3 (Man)5 (Asn)1 <=> (GlcNAc)3 (Man)3 (Asn)1. G00013 + 2 H2O <=> G00014 + 2 alpha-D-Mannose (R05984, EC 3.2.1.114). Catalysed by alpha-mannosidase II: 108562674.
Step 2: (GlcNAc)3 (Man)3 (Asn)1 <=> (GlcNAc)4 (Man)3 (Asn)1. UDP-N-acetyl-D-glucosamine + G00014 <=> UDP + G00015 (R05985, EC 2.4.1.143). Catalysed by alpha-1,6-mannosyl-glycoprotein beta-1,2-N-acetylglucosaminyltransferase: 108563072.
Step 3: (GlcNAc)4 (Man)3 (Asn)1 <=> (GlcNAc)5 (Man)3 (Asn)1. UDP-N-acetyl-D-glucosamine + G00015 <=> UDP + G00019 (R05986, EC 2.4.1.144). Catalysed by beta-1,4-mannosyl-glycoprotein beta-1,4-N-acetylglucosaminyltransferase: 108565977.
Step 4: From the product of step 2: (GlcNAc)4 (Man)3 (Asn)1 <=> (GlcNAc)5 (Man)3 (Asn)1. UDP-N-acetyl-D-glucosamine + G00015 <=> UDP + G00020 (R05987, EC 2.4.1.145). Catalysed by alpha-1,3-mannosylglycoprotein beta-1,4-N-acetylglucosaminyltransferase A/B: Mgat4a (108561500).
Step 5: (GlcNAc)5 (Man)3 (Asn)1 <=> (GlcNAc)6 (Man)3 (Asn)1. Reaction R05991. No gene is listed for this step.
Step 6: (GlcNAc)6 (Man)3 (Asn)1 <=> (GlcNAc)7 (Man)3 (Asn)1. Reaction R05992. No gene is listed for this step.
Step 7: From the product of step 2: (GlcNAc)4 (Man)3 (Asn)1 <=> Core fucose. GDP-L-fucose + G00015 <=> GDP + Core fucose (R05988, EC 2.4.1.68). Catalysed by glycoprotein 6-alpha-L-fucosyltransferase: FucT6 (108562120).
Step 8: Core fucose <=> (Gal)2 (GlcNAc)4 (LFuc)1 (Man)3 (Asn)1. Reaction R05989. No gene is listed for this step.
Step 9: (Gal)2 (GlcNAc)4 (LFuc)1 (Man)3 (Asn)1 <=> DS 3. Reaction R05990. No gene is listed for this step.

[Reaction sequence 74 (genes listed for only part of it)]
Step 1: L-Glutamyl-tRNA(Glu) <=> (S)-4-Amino-5-oxopentanoate. Reaction R04109. No gene is listed for this step.
Step 2: (S)-4-Amino-5-oxopentanoate <=> 5-Aminolevulinate. Reaction R02272. No gene is listed for this step.
Step 3: 5-Aminolevulinate <=> Porphobilinogen. Reaction R00036. No gene is listed for this step.
Step 4: Porphobilinogen <=> Hydroxymethylbilane. Reaction R00084 (l(3)02640), as in step 5 of reaction sequence 68.
Step 5: Hydroxymethylbilane <=> Uroporphyrinogen III. Reaction R03165 (108563927), as in step 6 of reaction sequence 68.
Step 6: Uroporphyrinogen III <=> Coproporphyrinogen III. Reaction R03197 (108567072), as in step 7 of reaction sequence 68.
Step 7: Coproporphyrinogen III <=> Coproporphyrin III. Coproporphyrinogen III + 3 Oxygen <=> Coproporphyrin III + 3 Hydrogen peroxide (R04178, EC 1.3.3.15). Catalysed by protoporphyrinogen/coproporphyrinogen III oxidase: 108559766.
Step 8: Coproporphyrin III <=> Fe-coproporphyrin III. Fe-coproporphyrin III + 2 H+ <=> Coproporphyrin III + Fe2+ (R11329, EC 4.99.1.9). Catalysed by protoporphyrin/coproporphyrin ferrochelatase: 108559192.
Step 9: Fe-coproporphyrin III <=> Heme. Reaction R11522. No gene is listed for this step.

[Reaction sequence 75 (genes listed for only part of it)]
Step 1: L-Tryptophan <=> L-Formylkynurenine. L-Tryptophan + Oxygen <=> L-Formylkynurenine (R00678, EC 1.13.11.11). Catalysed by tryptophan 2,3-dioxygenase: vermilion (108567671).
Step 2: L-Formylkynurenine <=> L-Kynurenine. L-Formylkynurenine + H2O <=> Formate + L-Kynurenine (R01959, EC 3.5.1.9). Catalysed by arylformamidase: 108560927.
Step 3: L-Kynurenine <=> 3-Hydroxy-L-kynurenine. L-Kynurenine + Oxygen + NADPH + H+ <=> 3-Hydroxy-L-kynurenine + NADP+ + H2O (R01960, EC 1.14.13.9). Catalysed by kynurenine 3-monooxygenase: cn (108567394).
Step 4: 3-Hydroxy-L-kynurenine <=> 3-Hydroxyanthranilate. Reaction R02668. No gene is listed for this step.
Step 5: 3-Hydroxyanthranilate <=> 2-Amino-3-carboxymuconate semialdehyde. Reaction R02665. No gene is listed for this step.
Step 6: 2-Amino-3-carboxymuconate semialdehyde <=> Quinolinate. Quinolinate + H2O <=> 2-Amino-3-carboxymuconate semialdehyde (R04293). Non-enzymatic.
Step 7: Quinolinate <=> Nicotinate D-ribonucleotide. Reaction R03348. No gene is listed for this step.
Step 8: Nicotinate D-ribonucleotide <=> Deamino-NAD+. ATP + Nicotinate D-ribonucleotide <=> Diphosphate + Deamino-NAD+ (R03005, EC 2.7.7.1, 2.7.7.18). Catalysed by nicotinamide mononucleotide adenylyltransferase: Nmnat (108563064).
Step 9: Deamino-NAD+ <=> NAD+. ATP + Deamino-NAD+ + L-Glutamine + H2O <=> AMP + Diphosphate + NAD+ + L-Glutamate (R00257, EC 6.3.5.1). Catalysed by NAD+ synthase (glutamine-hydrolysing): 108567781.

[Reaction sequence 76 (genes listed for only part of it)]
Step 1: L-Tyrosine <=> 3,4-Dihydroxy-L-phenylalanine. L-Tyrosine + Oxygen <=> 3,4-Dihydroxy-L-phenylalanine + H2O (R00731, EC 1.14.18.1). Catalysed by tyrosinase: 108562172. Alternatively: Tetrahydrobiopterin + L-Tyrosine + Oxygen <=> 3,4-Dihydroxy-L-phenylalanine + Dihydrobiopterin + H2O (R01815, EC 1.14.16.2). Catalysed by tyrosine 3-monooxygenase: ple (108569991).
Step 2: 3,4-Dihydroxy-L-phenylalanine <=> Dopamine. 3,4-Dihydroxy-L-phenylalanine <=> Dopamine + CO2 (R02080, EC 4.1.1.28). Catalysed by aromatic-L-amino-acid/L-tryptophan decarboxylase: 108562887, 108562888, 108562894.
Step 3: Dopamine <=> L-Noradrenaline. Dopamine + 2 Ascorbate + Oxygen <=> L-Noradrenaline + 2 Monodehydroascorbate + H2O (R02535, EC 1.14.17.1). Catalysed by dopamine beta-monooxygenase: Tbh (108563606).
Step 4: L-Noradrenaline <=> L-Adrenaline. Reaction R02533. No gene is listed for this step.

[Reaction sequence 77]
Step 1: Octanoyl-[acp] <=> [Lipoyl-carrier protein E2]-N6-octanoyl-L-lysine. Octanoyl-[acp] + Lipoyl-carrier protein E2 <=> [Lipoyl-carrier protein E2]-N6-octanoyl-L-lysine + Acyl-carrier protein (R12427, EC 2.3.1.181). Catalysed by lipoyltransferase 1: 108565572, 108566765.
Step 2: [Lipoyl-carrier protein E2]-N6-octanoyl-L-lysine <=> Enzyme N6-(dihydrolipoyl)lysine. [Lipoyl-carrier protein E2]-N6-octanoyl-L-lysine + [Fe-S] cluster scaffold protein carrying a [4Fe-4S]2+ cluster + 2 S-Adenosyl-L-methionine + 2 Reduced [2Fe-2S] ferredoxin + 8 H+ <=> Enzyme N6-(dihydrolipoyl)lysine + [Fe-S] cluster scaffold protein + 2 Hydrogen sulfide + 4 Fe2+ + 2 L-Methionine + 2 5'-Deoxyadenosine + 2 Oxidized [2Fe-2S] ferredoxin (R12423, EC 2.8.1.8). Catalysed by lipoyl synthase: Las.
Step 3: From the substrate of step 1: Octanoyl-[acp] <=> [Glycine cleavage system H]-N6-octanoyl-L-lysine. Reaction R12428 (Lipt2), as in step 1 of reaction sequence 56.
Step 4: [Glycine cleavage system H]-N6-octanoyl-L-lysine <=> Dihydrolipoylprotein. Reaction R12424 (Las), as in step 2 of reaction sequence 56.

[Reaction sequence 78 (genes listed for only part of it)]
Step 1: 1D-myo-Inositol 1,3,4,5-tetrakisphosphate <=> 1D-myo-Inositol 1,3,4-trisphosphate. 1D-myo-Inositol 1,3,4,5-tetrakisphosphate + H2O <=> 1D-myo-Inositol 1,3,4-trisphosphate + Orthophosphate (R03430, EC 3.1.3.56). Catalysed by inositol polyphosphate 5-phosphatase INPP5A: 5PtaseI (108557870); inositol polyphosphate 5-phosphatase INPP5J/K: 108566230.
Step 2: 1D-myo-Inositol 1,3,4-trisphosphate <=> D-myo-Inositol 3,4-bisphosphate. 1D-myo-Inositol 1,3,4-trisphosphate + H2O <=> D-myo-Inositol 3,4-bisphosphate + Orthophosphate (R03427, EC 3.1.3.57). Catalysed by inositol polyphosphate 1-phosphatase: Ipp (108570021).
Step 3: D-myo-Inositol 3,4-bisphosphate <=> 1D-myo-Inositol 3-phosphate. Reaction R04372. No gene is listed for this step.
Step 4: 1D-myo-Inositol 3-phosphate <=> myo-Inositol. 1D-myo-Inositol 3-phosphate + H2O <=> myo-Inositol + Orthophosphate (R01187, EC 3.1.3.25). Catalysed by myo-inositol-1(or 4)-monophosphatase: 108556597, 108568117.

[Reaction sequence 79 (genes listed for only part of it)]
Step 1: Keratan sulfate <=> (Gal)2 (GlcNAc)2 (S)3. Reaction R07805. No gene is listed for this step.
Step 2: (Gal)2 (GlcNAc)2 (S)3 <=> (Gal)2 (GlcNAc)2 (S)2. Reaction R07806. No gene is listed for this step.
Step 3: (Gal)2 (GlcNAc)2 (S)2 <=> (Gal)1 (GlcNAc)2 (S)2. Reaction R07807. No gene is listed for this step.
Step 4: (Gal)1 (GlcNAc)2 (S)2 <=> (Gal)1 (GlcNAc)2 (S)1. G13073 + H2O <=> G13074 + Sulfate (R07808, EC 3.1.6.14). Catalysed by N-acetylglucosamine-6-sulfatase: 108566233.
Step 5: (Gal)1 (GlcNAc)2 (S)1 <=> (Gal)1 (GlcNAc)1 (S)1. G13074 + H2O <=> G01391 + N-Acetyl-D-glucosamine (R07809, EC 3.2.1.52). Catalysed by hexosaminidase: 108559040, Hexo1 (108559261), Hexo2 (108565424).

The pathway described above: Metabolic pathways - Nicrophorus vespilloides (burying beetle)
KEGG pathway nvl01100
